One subsystem of Aliivibrio_sp_S50_bc45_testmultiplegenomes (TheMEMOLab/SalmonMicrobialGenomeAtlas_SMGA), a genome-scale metabolic model of an organism or community that the file does not name: 117 reactions.
The model file names no subsystems; reactions are grouped by the subsystem or pathway that their identifiers have in BiGG, VMH, KEGG or MetaCyc, so a group may be only a fragment of its pathway.

- ATP + H2O -> H+ + ADP + Phosphate in the cytosol. DM_atp_c_, no gene assigned.
Boundary reactions, cytosol, both ways: 4,5-dihydroxy-2,3-pentanedione; Biomass: total.
Boundary reactions, extracellular space, both ways: 1,5-Diaminopentane; 2-Demethylmenaquinone 8; Acetate; N-Acetyl-D-glucosamine; Adenosylcobalamin; D-Alanine; L-Alanine; D-Alanyl-D-alanine; S-Adenosyl-L-methionine; Arbutin; L-Arginine; L-Asparagine; L-Aspartate; Biotin; Calcium; Cob(I)alamin; Cadmium; Cellobiose; Cys Gly; Choline; N,N'-diacetylchitobiose; Chloride; CO2; Co2+; L-Carnitine; Cytosine; Copper; L-Cysteine; Deoxycytidine; Ethanol; Fe2+; Iron (Fe3+); Folate; Formate; D-Fructose; L-Fucose 1-phosphate; Fumarate; D-Glucose 6-phosphate; D-Galactose; Galactitol; D-Glucosamine; D-Glucose; L-Glutamine; L-Glutamate; Glycine; Glycine betaine; Glycerol; Glycerol 3-phosphate; glycys; H+; Hydrogen; H2O; Hexadecanoate (n-C16:0); Mercury charged 2; L-Histidine; Hypoxanthine; L-Isoleucine; Potassium; L-Leucine; L-Lysine; L-Malate; Maltose; Maltohexaose; Maltotriose; D-Mannose; D-Mannose 6-phosphate; Melibiose; Methanol; D-Methionine; L-Methionine; L-methionine-R-sulfoxide; L-Methionine Sulfoxide; Magnesium; Manganese; D-Mannitol; Menaquinone 8; Sodium; Nicotinate; Ammonium; Nickel; NMN; O2; Octadecanoate (n-C18:0); Ornithine; Oxalate; Pb; L-Phenylalanine; Protoheme; Phosphate; pnto_R; Diphosphate; Phenylpropanoate; L-Proline; Putrescine; Pyridoxal; D-Ribose; Riboflavin; Salicin; D-Sorbitol; L-Serine; Sulfate; Spermidine; Succinate; Sucrose; Thiamin; L-Threonine; Trehalose; L-Tryptophan; Tetradecanoate (n-C14:0); L-Tyrosine; Uracil; L-Valine; Xanthine; Zinc.

Subsystem: Exchange/demand reaction